Isoquinoline alkaloid biosynthesis in Bacillus thuringiensis HD-771
Subsystem of Path2Models BMID000000142203, a genome-scale metabolic model of Bacillus thuringiensis HD-771. It holds 3 reactions and 5 genes.
The model assigns no subsystems; reactions are grouped by the KEGG pathway of their KEGG reaction, so a group may be only a fragment of its pathway. Arrows are two-way because the pipeline did not curate directions.

1. 4-(2-Aminoethyl)-1,2-benzenediol:oxygen oxidoreductase(deaminating)(flavin-containing), EC 1.4.3.21, 1.4.3.4, 1.4.3.6, 1.4.9.2
   H2O + dopamine + dioxygen <=> 3,4-dihydroxyphenylacetaldehyde + NH4(+) + hydrogen peroxide  (intracellular)
   Genes: BTG_09870 or BTG_10320
   KEGG R04300

2. L-Tyrosine:oxygen oxidoreductase (deaminating), EC 1.4.3.2
   H(+) + H2O + dioxygen + L-tyrosine zwitterion <=> H(+) + NH4(+) + 3-(4-hydroxyphenyl)pyruvate + hydrogen peroxide  (intracellular)
   Genes: BTG_04630 or BTG_13015 or BTG_13150
   KEGG R00729

3. L-tyrosine:2-oxoglutarate aminotransferase, EC 2.6.1.1, 2.6.1.5, 2.6.1.57, 2.6.1.9
   2-oxoglutarate + L-tyrosine zwitterion <=> 3-(4-hydroxyphenyl)pyruvate + L-glutamate  (intracellular)
   Genes: BTG_13015 or BTG_04630 or BTG_13150
   KEGG R00734

Genes: BTG_09870, BTG_10320, BTG_13015, BTG_04630, BTG_13150